One subsystem of Brevundimonas-naejangsanensis (paromita98/RECONSTRUCTION-OF-GENOME-SCALE-METABOLIC-MODEL), a genome-scale metabolic model of Brevundimonas naejangsanensis: 6 reactions and 2 genes.

- H2O + Dodecanoyl-ACP → H+ + ACP + ddca in the cytosol. Dodecanoyl-[acyl-carrier-protein] hydrolase (EC 3.1.2.21), encoded by NZ_CP032707_1_1718529_1720898 or NZ_CP032707_1_2501430_2499004.
- H2O + Decanoyl-ACP → H+ + ACP + Decanoate in the cytosol. fatty-acyl-ACP hydrolase (EC 3.1.2.14), no gene assigned.
- H2O + Myristoyl-ACP → H+ + ACP + Myristic acid in the cytosol. fatty-acyl-ACP hydrolase (EC 3.1.2.14), no gene assigned.
- H2O + Octanoyl-ACP → H+ + ACP + octanoate in the cytosol. fatty-acyl-ACP hydrolase (EC 3.1.2.14), no gene assigned.
- H2O + Octadecanoyl-ACP → H+ + ACP + ocdca in the cytosol. fatty-acyl-ACP hydrolase (EC 3.1.2.14), no gene assigned.
- H2O + Stearoyl-[acyl-carrier protein] → H+ + ACP + ocdca in the cytosol. RXN-9548 (EC 3.1.2.14), no gene assigned.

Genes: NZ_CP032707_1_1718529_1720898, NZ_CP032707_1_2501430_2499004

Subsystem: mycobacterial sulfolipid biosynthesis